Glycolysis / Gluconeogenesis in Deinococcus radiopugnans
Subsystem of KBase model GCF_000800395.1, a genome-scale metabolic model of Deinococcus radiopugnans. It holds 22 reactions and 25 genes.
The model file names no subsystems; reactions are grouped by the subsystem or pathway that their identifiers have in BiGG, VMH, KEGG or MetaCyc, so a group may be only a fragment of its pathway.

1. ATP:oxaloacetate carboxy-lyase (transphosphorylating;phosphoenolpyruvate-forming), EC 4.1.1.49
   ATP + Oxaloacetate → ADP + CO2 + Phosphoenolpyruvate  (cytosol)
   Genes: QR90_RS07125

2. ATP:pyruvate 2-O-phosphotransferase, EC 2.7.1.40
   ATP + Pyruvate ⇌ ADP + Phosphoenolpyruvate + H+  (cytosol)
   Genes: QR90_RS00020

3. 2-phospho-D-glycerate hydro-lyase (phosphoenolpyruvate-forming), EC 4.2.1.11
   2-Phospho-D-glycerate ⇌ H2O + Phosphoenolpyruvate  (cytosol)
   Genes: QR90_RS00015

4. Salicin 6-phosphate glucohydrolase, EC 3.2.1.86
   H2O + Salicin-6P → beta-D-Glucose 6-phosphate + Saligenin  (cytosol)
   Genes: QR90_RS05640

5. beta-D-Glucose 6-phosphate ketol-isomerase, EC 5.3.1.9
   beta-D-Glucose 6-phosphate ⇌ D-fructose-6-phosphate  (cytosol)
   Genes: QR90_RS13425

6. alpha-D-Glucose 6-phosphate ketol-isomerase, EC 5.1.3.15, 5.3.1.9
   D-glucose-6-phosphate ⇌ beta-D-Glucose 6-phosphate  (cytosol)
   Genes: QR90_RS13425

7. D-Glyceraldehyde-3-phosphate:NAD+ oxidoreductase(phosphorylating), EC 1.2.1.12, 1.2.1.59
   NAD + Phosphate + Glyceraldehyde3-phosphate ⇌ NADH + H+ + 1,3-Bisphospho-D-glycerate  (cytosol)
   Genes: QR90_RS07845

8. ATP:3-phospho-D-glycerate 1-phosphotransferase, EC 2.7.2.3
   ATP + 3-Phosphoglycerate ⇌ ADP + 1,3-Bisphospho-D-glycerate  (cytosol)
   Genes: QR90_RS07840 and QR90_RS06485

9. 3-Phospho-D-glyceroyl phosphate phosphohydrolase, EC 3.6.1.7
   H2O + 1,3-Bisphospho-D-glycerate → Phosphate + H+ + 3-Phosphoglycerate  (cytosol)
   Genes: QR90_RS10045

10. 2-Phospho-D-glycerate 2,3-phosphomutase, EC 5.4.2.1, 5.4.2.11, 5.4.2.12
   2-Phospho-D-glycerate ⇌ 3-Phosphoglycerate  (cytosol)
   Genes: QR90_RS00555 or QR90_RS14170

11. (S)-Lactate:NAD+ oxidoreductase, EC 1.1.1.27
   NAD + L-Lactate ⇌ NADH + Pyruvate + H+  (cytosol)
   Genes: QR90_RS11900

12. pyruvate:thiamin diphosphate acetaldehydetransferase (decarboxylating), EC 1.2.4.1, 2.2.1.6, 4.1.1.1
   Pyruvate + TPP + H+ → CO2 + 2-Hydroxyethyl-ThPP  (cytosol)
   Genes: (QR90_RS09650 and QR90_RS09645) or QR90_RS14535

13. 2-(alpha-Hydroxyethyl)thiamine diphosphate:lipoamide, EC 1.2.4.1
   Lipoamide + 2-Hydroxyethyl-ThPP ⇌ TPP + S-Acetyldihydrolipoamide  (cytosol)
   Genes: QR90_RS14535

14. acetyl-CoA:enzyme N6-(dihydrolipoyl)lysine S-acetyltransferase, EC 2.3.1.12
   Acetyl-CoA + Dihydrolipoamide ⇌ CoA + S-Acetyldihydrolipoamide  (cytosol)
   Genes: QR90_RS14530

15. D-glyceraldehyde-3-phosphate aldose-ketose-isomerase, EC 5.3.1.1
   Glyceraldehyde3-phosphate ⇌ Glycerone-phosphate  (cytosol)
   Genes: QR90_RS07835

16. glycogen synthase (ADPGlc), EC 2.4.1.21
   ADPglucose + glycogen(n-1) ⇌ ADP + Glycogen  (cytosol)
   Genes: QR90_RS09455

17. Arbutin 6-phosphate glucohydrolase, EC 3.2.1.86
   H2O + Arbutin-6P → Quinol + beta-D-Glucose 6-phosphate  (cytosol)
   Genes: QR90_RS05640

18. Ethanol:NAD+ oxidoreductase, EC 1.1.1.1, 1.1.1.71
   NAD + Ethanol ⇌ NADH + H+ + Acetaldehyde  (cytosol)
   Genes: QR90_RS16295 and QR90_RS06830

19. Acetaldehyde:NAD+ oxidoreductase, EC 1.2.1.3, 1.2.1.5
   H2O + NAD + Acetaldehyde → NADH + Acetate + 2 H+  (cytosol)
   Genes: QR90_RS04100

20. Acetate:CoA ligase (AMP-forming), EC 6.2.1.1
   ATP + CoA + Acetate ⇌ PPi + AMP + Acetyl-CoA + H+  (cytosol)
   Genes: QR90_RS00990

21. alpha-D-Glucose 1-phosphate 1,6-phosphomutase, EC 5.4.2.2, 5.4.2.5
   Glucose-1-phosphate ⇌ D-glucose-6-phosphate  (cytosol)
   Genes: QR90_RS13805 and QR90_RS07210

22. D-glucose 1-epimerase, EC 5.1.3.3
   D-Glucose ⇌ beta-D-Glucose  (cytosol)
   Genes: QR90_RS03905